Path2Models BMID000000142312: Carbon fixation pathways in prokaryotes
Organism: Chlamydia trachomatis L2b/CV204
15 reactions and 22 genes.
The model assigns no subsystems; reactions are grouped by the KEGG pathway of their KEGG reaction, so a group may be only a fragment of its pathway. Arrows are two-way because the pipeline did not curate directions.

1. Succinate:CoA ligase (ADP-forming) (MNXR4958_i), EC 6.2.1.4, 6.2.1.5
   ADP + phosphate + succinyl-CoA(5-) ⇌ CoA + succinate(2-) + ATP  (intracellular)
   Genes: L2BCV204_00874 or L2BCV204_00875
   KEGG R00405

2. Succinate:(acceptor) oxidoreductase (MNXR55430_i), EC 1.3.5.1, 1.3.99.1
   H(+) + succinate(2-) + FAD ⇌ H(+) + FADH2 + fumarate(2-)  (intracellular)
   Genes: L2BCV204_00618 or L2BCV204_00619 or L2BCV204_00620
   KEGG R00408

3. (S)-malate hydro-lyase (fumarate-forming) (MNXR2338_i), EC 4.2.1.2
   H2O + fumarate(2-) ⇌ (S)-malate  (intracellular)
   Genes: L2BCV204_00912
   KEGG R01082

4. (S)-malate:NAD+ oxidoreductase (MNXR3464_i), EC 1.1.1.299, 1.1.1.37, 1.1.1.38
   H(+) + NADH(2-) + oxaloacetate ⇌ NAD(+) + (S)-malate  (intracellular)
   Genes: L2BCV204_00389
   KEGG R00342

5. succinyl-CoA:malate CoA-transferase (MNXR14596_i), EC 2.8.3.-
   succinyl-CoA(5-) + (S)-malate ⇌ (S)-malyl-CoA + succinate(2-)  (intracellular)
   Genes: L2BCV204_00874 or L2BCV204_00875
   KEGG R00406

6. 5-methyltetrahydrofolate:NAD+ oxidoreductase (MNXR3644_i), EC 1.5.1.20
   H(+) + NADH(2-) + (6R)-5,10-methylenetetrahydrofolate ⇌ 5-methyltetrahydrofolate(2-) + NAD(+)  (intracellular)
   KEGG R07168

7. Acetyl-CoA:carbon-dioxide ligase (ADP-forming) (MNXR358_i), EC 6.4.1.2
   H(+) + malonyl-CoA(5-) + ADP + phosphate ⇌ acetyl-CoA(4-) + ATP + bicarbonate  (intracellular)
   Genes: L2BCV204_00125 or L2BCV204_00126 or L2BCV204_00270 or L2BCV204_00298
   KEGG R00742

8. pyruvate:ferredoxin 2-oxidoreductase (CoA-acetylating) (MNXR56605_i), EC 1.2.7.-, 1.2.7.1
   H(+) + CO(2) + reduced ferredoxin + acetyl-CoA(4-) ⇌ CoA + oxidized ferredoxin + pyruvate  (intracellular)
   Genes: L2BCV204_00250 or L2BCV204_00251 or L2BCV204_00252 or L2BCV204_00584
   KEGG R01196

9. 2-oxoglutarate:ferredoxin oxidoreductase (decarboxylating) (MNXR3972_i), EC 1.2.7.3
   2 H(+) + CO(2) + 2 reduced ferredoxin + succinyl-CoA(5-) ⇌ CoA + 2 oxidized ferredoxin + 2-oxoglutarate  (intracellular)
   Genes: L2BCV204_00056 or L2BCV204_00057 or L2BCV204_00414 or L2BCV204_00584
   KEGG R01197

10. ATP:pyruvate,water phosphotransferase (MNXR4414_i), EC 2.7.9.2
   H2O + pyruvate + ATP ⇌ 2 H(+) + AMP + phosphoenolpyruvate + phosphate  (intracellular)
   Genes: L2BCV204_00342
   KEGG R00199

11. phosphate:oxaloacetate carboxy-lyase (adding phosphate;phosphoenolpyruvate-forming) (MNXR4381_i), EC 4.1.1.31
   H(+) + oxaloacetate + phosphate ⇌ CO(2) + H2O + phosphoenolpyruvate  (intracellular)
   Genes: L2BCV204_00750
   KEGG R00345

12. 5,10-methylenetetrahydrofolate:NADP+ oxidoreductase (MNXR3642_i), EC 1.5.1.5
   (6R)-5,10-methylenetetrahydrofolate + NADP(+) ⇌ (6R)-5,10-methenyltetrahydrofolate + NADPH  (intracellular)
   Genes: L2BCV204_00081 or MetaCyc_GJU4_82_MONOMER
   KEGG R01220

13. 5,10-Methenyltetrahydrofolate 5-hydrolase (decyclizing) (MNXR3641_i), EC 3.5.4.9, 6.3.4.3
   H2O + (6R)-5,10-methenyltetrahydrofolate ⇌ H(+) + 10-formyltetrahydrofolate(2-)  (intracellular)
   Genes: L2BCV204_00081 or MetaCyc_GJU4_82_MONOMER
   KEGG R01655

14. Formate:tetrahydrofolate ligase (ADP-forming) (MNXR2319_i), EC 3.5.4.9, 6.3.4.3
   ATP + formate + (6S)-5,6,7,8-tetrahydrofolate ⇌ 10-formyltetrahydrofolate(2-) + ADP + phosphate  (intracellular)
   KEGG R00943

15. citrate hydro-lyase (cis-aconitate-forming) (MNXR443_i), EC 4.2.1.3, 4.2.1.4
   H2O + cis-aconitate(3-) ⇌ citrate  (intracellular)
   KEGG R01325

Genes: L2BCV204_00874, L2BCV204_00875, L2BCV204_00912, L2BCV204_00389, L2BCV204_00125, L2BCV204_00126, L2BCV204_00270, L2BCV204_00298, L2BCV204_00618, L2BCV204_00619, L2BCV204_00620, L2BCV204_00081, MetaCyc_GJU4_82_MONOMER, L2BCV204_00250, L2BCV204_00251, L2BCV204_00252, L2BCV204_00584, L2BCV204_00750, L2BCV204_00342, L2BCV204_00056, L2BCV204_00057, L2BCV204_00414